Vitamin B2 metabolism in Prevotella nigrescens ATCC 33563
Subsystem of AGORA2 Prevotella nigrescens ATCC 33563, a genome-scale metabolic model of Prevotella nigrescens ATCC 33563, version 2.01. It holds 14 reactions and 14 genes.
Reactions are grouped by the subsystem they have in other AGORA2 strains.

1. 3,4-Dihydroxy-2-butanone-4-phosphate synthase, EC 4.1.99.12
   D-ribulose 5-phosphate(2-) → 3,4-dihydroxy-2-butanone 4-phosphate + Formate + H+  (cytoplasm)
   Genes: 997352.4.105_7.peg
   MetaNetX MNXR26412

2. riboflavin synthase, EC 2.5.1.9
   4-(1-D-Ribitylamino)-5-aminouracil + 3,4-dihydroxy-2-butanone 4-phosphate → 6,7-Dimethyl-8-(1-D-ribityl)lumazine + 2 H2O + phosphate  (cytoplasm)
   Genes: 997352.4.2237_8.peg
   MetaNetX MNXR82301

3. riboflavin synthase, EC 2.5.1.9
   2 6,7-Dimethyl-8-(1-D-ribityl)lumazine → 4-(1-D-Ribitylamino)-5-aminouracil + Riboflavin  (cytoplasm)
   Genes: 997352.4.486_10.peg
   MetaNetX MNXR84099

4. Riboflavin Kinase, EC 2.7.1.26
   ATP + Riboflavin → ADP + FMN + H+  (cytoplasm)
   Genes: 997352.4.1625_17_19.peg
   KEGG R00549; MetaNetX MNXR103429

5. FMN Adenylyltransferase, EC 2.7.7.2
   ATP + FMN + H+ → FAD + Diphosphate  (cytoplasm)
   Genes: 997352.4.1625_17_19.peg
   Rhea 17240; KEGG R00161; MetaNetX MNXR95501

6. Ferroxidase, EC 1.16.3.1
   4 Fe2+ + 4 H+ + O2 → 4 Fe3+ + 2 H2O  (cytoplasm)
   Genes: g.28899.CDS.804
   MetaNetX MNXR2250

7. GTP cyclohydrolase II, EC 3.5.4.25
   GTP + 3 H2O → 2,5-Diamino-6-hydroxy-4-(5-phosphoribosylamino)-pyrimidine + Formate + 2 H+ + Diphosphate  (cytoplasm)
   Genes: 997352.4.105_7.peg
   MetaNetX MNXR2835

8. diaminohydroxyphosphoribosylaminopyrimidine deaminase, EC 3.5.4.26
   2,5-Diamino-6-hydroxy-4-(5-phosphoribosylamino)-pyrimidine + H2O + H+ → 5-Amino-6-(5-phosphoribosylamino)uracil + Ammonium  (cytoplasm)
   Genes: (g.28899.CDS.1472 and g.28899.CDS.1472) or g.28899.CDS.710
   MetaNetX MNXR82287

9. 5-amino-6-(5-phosphoribosylamino)uracil reductase, EC 1.1.1.193
   5-Amino-6-(5-phosphoribosylamino)uracil + H+ + NADPH → 5-Amino-6-(5-phosphoribitylamino)uracil + NADP+  (cytoplasm)
   Genes: 997352.4.1231_2_5.peg
   MetaNetX MNXR745

10. pyrimidine phosphatase, EC 3.1.3.-
   5-Amino-6-(5-phosphoribitylamino)uracil + H2O → 4-(1-D-Ribitylamino)-5-aminouracil + phosphate  (cytoplasm)
   MetaNetX MNXR4352

11. GTP cyclohydrolase II (25drapp), EC 3.5.4.25
   GTP + 3 H2O → 2,5-Diamino-6-(ribosylamino)-4-(3H)-pyrimidinone 5-phosphate + Formate + 2 H+ + Diphosphate  (cytoplasm)
   Genes: 997352.4.peg.105

12. diaminohydroxyphosphoribosylaminopryrimidine deaminase (25drapp), EC 3.5.4.26
   2,5-Diamino-6-(ribosylamino)-4-(3H)-pyrimidinone 5-phosphate + H2O + H+ → 5-Amino-6-(5-phosphoribosylamino)uracil + Ammonium  (cytoplasm)
   Genes: 997352.4.1231_2_5.peg

13. GTP diphosphokinase, EC 2.7.6.5
   ATP + GTP → AMP + Guanosine 3-diphosphate 5-triphosphate + H+  (cytoplasm)
   Genes: g.28899.CDS.108 or g.28899.CDS.774
   MetaNetX MNXR69192

14. 5-Nucleotidase (dTMP), EC 3.1.3.35, 3.1.3.5, 3.1.3.89
   H2O + NMN → phosphate + N-Ribosylnicotinamide  (cytoplasm)
   Genes: g.28899.CDS.1088 or g.28899.CDS.1215 or g.28899.CDS.579
   MetaNetX MNXR15016